AGORA2 Bacteroides vulgatus ERR2221267, a genome-scale metabolic model of Bacteroides vulgatus ERR2221267: subsystems with one or two reactions

Aminobenzoate degradation
- 4-nitrophenyl phosphate(2-) + Water → proton + hydrogenphosphate + 4-Hydroxynitrobenzene, p-Nitrophenol in the cytosol. 4-Nitrophenyl phosphate phosphohydrolase (EC 3.1.3.1, 3.1.3.2, 3.1.3.41), encoded by ERR2221267.contigs.RAST.CDS.3963 or ERR2221267.contigs.RAST.CDS.865.
- Benzamide + Water → benzoate + Ammonium in the cytosol. Acylamide aminohydrolase (EC 3.5.1.4), encoded by ERR2221267.contigs.RAST.CDS.3357 or ERR2221267.contigs.RAST.CDS.1110.

Butanoate metabolism
- (R)-Acetoin + Coenzyme A + Nicotinamide adenine dinucleotide ⇌ Acetaldehyde + Acetyl-CoA + proton + Nicotinamide adenine dinucleotide - reduced in the cytosol. acetoin dehydrogenase complex (EC 2.3.1.190), encoded by ERR2221267.contigs.RAST.CDS.1772 and ERR2221267.contigs.RAST.CDS.1770 and ERR2221267.contigs.RAST.CDS.1773 and ERR2221267.contigs.RAST.CDS.1773.
- ATP + Butyrate ⇌ ADP + Butanoyl phosphate in the cytosol. Butyrate kinase, reversible (EC 2.7.2.7), encoded by ERR2221267.contigs.RAST.CDS.217.

Phosphonate and phosphinate metabolism
- (2-Aminoethyl)phosphonate + Pyruvate → L-alanine + Phosphonoacetaldehyde in the cytosol. 2 aminoethylphosphonate pyruvate transaminase (EC 2.6.1.37), encoded by ERR2221267.contigs.RAST.CDS.2225.

Beta-alanine metabolism
- L-aspartate + proton → beta-alanine + Carbon dioxide in the cytosol. Aspartate 1-Decarboxylase (EC 4.1.1.11, 4.1.1.15), encoded by ERR2221267.contigs.RAST.CDS.443.

Transport, extracellular
- Benzamide [extracellular space] ⇌ Benzamide [periplasm]. Benzamide diffusion extracellular to periplasm, no gene assigned.

Benzoate degradation
- 2-Carboxy-2,5-dihydro-5-oxofuran-2-acetate + proton → 5-Oxo-4,5-dihydrofuran-2-acetate + Carbon dioxide in the cytosol. 4-carboxymuconolactone decarboxylase (EC 4.1.1.44), encoded by ERR2221267.contigs.RAST.CDS.4266.

Methane metabolism
- CoM-S-S-CoB + Dihydromethanophenazine ⇌ Coenzyme B + Coenzyme M + Methanophenazine in the cytosol. Coenzyme B:coenzyme M:methanophenazine oxidoreductase (EC 1.8.98.1), encoded by ERR2221267.contigs.RAST.CDS.1152.

Others
- NG,NG-Dimethyl-L-arginine + Water ⇌ L-citrulline + Dimethylamine in the cytosol. NG,NG-Dimethyl-L-arginine dimethylamidohydrolase (EC 3.5.3.18), encoded by ERR2221267.contigs.RAST.CDS.4236.
- Nicotinamide adenine dinucleotide phosphate + Protein dithiol ⇌ proton + Nicotinamide adenine dinucleotide phosphate - reduced + Protein disulfide in the cytosol. NADPH protein-disulfide oxidoreductase, encoded by ERR2221267.contigs.RAST.CDS.624.

Nucleotide sugar metabolism
- dTTP + D-Glucose 1-phosphate + proton → dTDP-glucose(2-) + Diphosphate in the cytosol. Glucose-1-Phosphate Thymidylyltransferase (EC 2.7.7.24), encoded by ERR2221267.contigs.RAST.CDS.2526.
- dTDP-glucose(2-) → dTDP-4-dehydro-6-deoxy-alpha-D-glucose(2-) + Water in the cytosol. DTDPglucose 4, 6-Dehydratase (EC 4.2.1.46), encoded by ERR2221267.contigs.RAST.CDS.119 or ERR2221267.contigs.RAST.CDS.2127 or ERR2221267.contigs.RAST.CDS.2064 or ERR2221267.contigs.RAST.CDS.4297.

tRNA Charging
- L-Glutamyl-tRNA(Glu) + proton + Nicotinamide adenine dinucleotide phosphate - reduced → L-Glutamate 1-semialdehyde + Nicotinamide adenine dinucleotide phosphate + tRNA (Glu) in the cytosol. glutamyl-tRNA reductase (EC 1.2.1.70), no gene assigned.
- ATP + L-glutamate + tRNA (Glu) → AMP + L-Glutamyl-tRNA(Glu) + Diphosphate in the cytosol. Glutamyl-tRNA synthetase (EC 6.1.1.17), encoded by ERR2221267.contigs.RAST.CDS.884.

Tetrahydrobiopterin metabolism
- GTP + Water → 7,8-dihydroneopterin 3-triphosphate(4-) + Formate + proton in the cytosol. GTP Cyclohydrolase I (EC 3.5.4.16), encoded by ERR2221267.contigs.RAST.CDS.3795.

Miscellaneous
- Carbon dioxide + Water ⇌ proton + Bicarbonate in the cytosol. Carboxylic Acid Dissociation (EC 4.2.1.1), encoded by ERR2221267.contigs.RAST.CDS.2839.

Aminophosphonate metabolism
- Water + Phosphonoacetaldehyde → Acetaldehyde + hydrogenphosphate in the cytosol. phosphonoacetaldehyde hydrolase (EC 3.11.1.1), encoded by ERR2221267.contigs.RAST.CDS.2226.

Oxidative phosphorylation
- Water + Diphosphate → proton + 2 hydrogenphosphate in the cytosol. Inorganic Diphosphatase (EC 3.6.1.1), no gene assigned.
- Water + triphosphate(5-) → proton + hydrogenphosphate + Diphosphate in the cytosol. Inorganic Triphosphatase (EC 3.6.1.25), no gene assigned.

Lipoate metabolism
- ATP + Lipoate ⇌ lipoyl-AMP(1-) + Diphosphate in the cytosol. RE1944 (EC 2.3.1.65), encoded by ERR2221267.contigs.RAST.CDS.1771.

Bile acid synthesis
- Cholate + Water + Nicotinamide adenine dinucleotide phosphate → deoxycholic acid + proton + Nicotinamide adenine dinucleotide phosphate - reduced + O2 in the cytosol. RE2112, no gene assigned.
- ATP + Ammonium + Xanthosine 5-phosphate → AMP + GMP + 2 proton + Diphosphate in the cytosol. Xanthosine-5-Phosphate:Ammonia Ligase (AMP-Forming) (EC 6.3.4.1), no gene assigned.

Sulfur metabolism
- ATP + GTP + Water + sulfate → 5-adenylyl sulfate(2-) + GDP + hydrogenphosphate + Diphosphate in the cytosol. Sulfate adenyltransferase (EC 2.7.7.4), encoded by ERR2221267.contigs.RAST.CDS.1281 and ERR2221267.contigs.RAST.CDS.1282.
- proton + Nicotinamide adenine dinucleotide phosphate - reduced + Oxidized thioredoxin ⇌ Nicotinamide adenine dinucleotide phosphate + Reduced thioredoxin in the cytosol. Thioredoxin reductase (EC 1.8.1.9), encoded by ERR2221267.contigs.RAST.CDS.2270.

ROS detoxification
- 2 proton + 2 superoxide → Hydrogen peroxide + O2 in the cytosol. Superoxide Dismutase (EC 1.15.1.1), encoded by ERR2221267.contigs.RAST.CDS.368.
- Hydrogen peroxide + Reduced thioredoxin → 2 Water + Oxidized thioredoxin in the cytosol. hydrogen peroxide reductase (thioredoxin) (EC 1.11.1.7), encoded by ERR2221267.contigs.RAST.CDS.228 or ERR2221267.contigs.RAST.CDS.1114 or ERR2221267.contigs.RAST.CDS.1286 or ERR2221267.contigs.RAST.CDS.3731 or ERR2221267.contigs.RAST.CDS.3257.